1598.864 (emmamglass/ProbioticsAndWomensHealth): Xylene degradation
Organism: Limosilactobacillus reuteri
7 reactions and 4 genes.
The model file names no subsystems; reactions are grouped by the subsystem or pathway that their identifiers have in BiGG, VMH, KEGG or MetaCyc, so a group may be only a fragment of its pathway.
Gene identifiers with a prefix, such as lre:Lreu_1578, appear to be sequence matches in KEGG and can belong to other species.

- 4-Tolylcarbinol + NAD ⇌ p-Tolualdehyde + NADH + H+ in the cytosol. 4-Methylbenzyl alcohol:NAD+ oxidoreductase (EC 1.1.1.90), encoded by lre:Lreu_1578.
- 2-Methylbenzyl alcohol + NAD ⇌ o-Tolualdehyde + NADH + H+ in the cytosol. rxn03650 (EC 1.1.1.90), encoded by lre:Lreu_1578.
- 3-methylbenzylalcohol + NAD ⇌ m-Tolualdehyde + NADH + H+ in the cytosol. Benzyl alcohol dehydrogenase (EC 1.1.1.90), encoded by lre:Lreu_1578.
- 2-Hydroxy-5-methyl-cis,cis-muconate ⇌ 2-Oxo-5-methyl-cis-muconate in the cytosol. 2-Hydroxy-5-Methyl-Cis,Cis-Muconate 2-Oxo-5-Methyl-Cis-Muconate Isomerase (EC 5.3.2.-), encoded by lre:Lreu_1066.
- NAD + CoA + Propanal ⇌ NADH + H+ + Propionyl-CoA in the cytosol. Propanal:Nad+ Oxidoreductase (Coa-Acylating) (EC 1.2.1.-, 1.2.1.87), encoded by lre:Lreu_1735.
- 4-Methylcatechol + O2 → 2-Hydroxy-5-methyl-cis,cis-muconic semialdehyde + H+ in the cytosol. 4-Methylcatechol:oxygen 2,3-oxidoreductase(decyclizing) (EC 1.13.11.2), encoded by mmai:sS8_2508.
- 3-Methylcatechol + O2 → 2-Hydroxy-6-oxo-hept-2,4-dienoate + H+ in the cytosol. 3-Methylcatechol:oxygen 2,3-oxidoreductase(decyclizing) (EC 1.13.11.2), encoded by mmai:sS8_2508.